Citrate cycle (TCA cycle) in an organism or community that the file does not name
Subsystem of Bacteroides_SEED_model (zimmmermann-kogadeeva-group/GEMsembler), a genome-scale metabolic model of an organism or community that the file does not name. It holds 7 reactions and 7 genes.
The model file names no subsystems; reactions are grouped by the subsystem or pathway that their identifiers have in BiGG, VMH, KEGG or MetaCyc, so a group may be only a fragment of its pathway.

1. (S)-malate:NAD+ oxidoreductase (rxn00248_c0), EC 1.1.1.299, 1.1.1.37
   NAD + L-Malate <-> NADH + Oxaloacetate + H+  (cytosol_0)
   Genes: (WP_005829779.1 or WP_005825092.1) or (WP_005829779.1 or WP_005825092.1)

2. acetyl CoA oxaloacetate C acetyltransferase thioester hydrolysing (rxn00256_c0), EC 2.3.3.1, 2.3.3.16, 2.3.3.3
   H2O + Acetyl-CoA + Oxaloacetate -> CoA + H+ + Citrate  (cytosol_0)
   Genes: WP_005827148.1 or WP_005826189.1

3. citrate hydro lyase cis aconitate forming (rxn00974_c0), EC 4.2.1.3, 4.2.1.4
   Citrate <-> H2O + cis-Aconitate  (cytosol_0)
   Genes: unknown gene and WP_005827152.1

4. isocitrate hydro lyase cis aconitate forming (rxn01388_c0), EC 4.2.1.3
   Isocitrate <-> H2O + cis-Aconitate  (cytosol_0)
   Genes: unknown gene and WP_005827152.1

5. S malate hydro lyase fumarate forming (rxn00799_c0), EC 4.2.1.2
   L-Malate <-> H2O + Fumarate  (cytosol_0)
   Genes: WP_005824254.1

6. Isocitrate:NADP+ oxidoreductase (decarboxylating) (rxn01387_c0), EC 1.1.1.42
   NADP + Isocitrate <-> NADPH + H+ + Oxalosuccinate  (cytosol_0)
   Genes: WP_005827150.1

7. oxalosuccinate carboxy lyase 2 oxoglutarate forming (rxn00199_c0), EC 1.1.1.42, 4.1.1.-
   H+ + Oxalosuccinate -> CO2 + 2-Oxoglutarate  (cytosol_0)
   Genes: WP_005827150.1